Inorganic Sulfur Assimilation in Pseudomonas aeruginosa PAO1
Subsystem of Pseudomonas_aeruginosa_PAO1_SEED_model (yw595/SEED), a genome-scale metabolic model of Pseudomonas aeruginosa PAO1. It holds 7 reactions and 9 genes.

1. ATP:sulfate adenylyltransferase (rxn00379), EC 2.7.7.4
   ATP + Sulfate + H+ <=> PPi + APS  (cytosol)
   Genes: peg.4442 and peg.4443

2. ATP:adenylylsulfate 3'-phosphotransferase (rxn00361), EC 2.7.1.25
   ATP + APS <=> ADP + 3-phosphoadenylylsulfate  (cytosol)
   Genes: (peg.1394) or (peg.4442)

3. adenosine 3',5'-bisphosphate,sulfite:oxidized-thioredoxin oxidoreductase (rxn05239), EC 1.8.4.8
   3-phosphoadenylylsulfate + trdrd => Adenosine 3-5-bisphosphate + Sulfite + trdox  (cytosol)
   Genes: peg.1757

4. Adenosine 3',5'-bisphosphate 3'(2')-phosphohydrolase (rxn00137), EC 3.1.3.7
   H2O + Adenosine 3-5-bisphosphate => Phosphate + AMP + H+  (cytosol)
   Genes: peg.5172

5. hydrogen-sulfide:NADP+ oxidoreductase (rxn00623), EC 1.8.2.2
   3 NADPH + 4 H+ + Sulfite => 3 H2O + 3 NADP + H2S  (cytosol)
   Genes: (peg.1839) or (peg.4129)

6. APSPTi (rxn05256), EC 1.8.4.10
   APS + trdrd => AMP + Sulfite + trdox  (cytosol)
   Genes: peg.1757

7. Ferredoxin:NADP+ oxidoreductase (rxn05937), EC 1.18.1.2
   NADP + H+ + Reducedferredoxin <=> NADPH + Oxidizedferredoxin  (cytosol)
   Genes: (peg.3397) or (peg.4615)

Genes: peg.1757, peg.4442, peg.4443, peg.3397, peg.4615, peg.5172, peg.1394, peg.1839, peg.4129